Squalene and cholesterol synthesis in Staphylococcus aureus subsp aureus 21232
Subsystem of AGORA2 Staphylococcus aureus subsp aureus 21232, a genome-scale metabolic model of Staphylococcus aureus subsp aureus 21232, version 2.01. It holds 5 reactions and 5 genes.

1. Hydroxymethylglutaryl CoA synthase, EC 2.3.3.10
   CoA + H+ + Hydroxymethylglutaryl-CoA <-> Acetoacetyl-CoA + Acetyl-CoA + H2O  (cytosol)
   Genes: SA21232_RS11990
   MetaNetX MNXR100660

2. Mevalonate Kinase (ATP) Cytosol
   ATP + (R)-mevalonate -> (R)-5-phosphonatomevalonate(3-) + ADP + H+  (cytosol)
   Genes: SA21232_RS11110
   MetaNetX MNXR3507

3. Phosphomevalonate Kinase, Cytosol
   (R)-5-phosphonatomevalonate(3-) + ATP -> (R)-5-Diphosphomevalonate + ADP  (cytosol)
   Genes: SA21232_RS11100
   MetaNetX MNXR69766

4. Diphosphomevalonate Decarboxylase, Cytosol
   (R)-5-Diphosphomevalonate + ATP -> ADP + CO2 + Isopentenyl diphosphate + phosphate  (cytosol)
   Genes: SA21232_RS11105
   MetaNetX MNXR68753

5. Isopentenyl-Diphosphate D-Isomerase, EC 5.3.3.2
   Isopentenyl diphosphate <-> Dimethylallyl diphosphate  (cytosol)
   Genes: SA21232_RS13335
   Rhea 23287; KEGG R01123; MetaNetX MNXR100796

Genes: SA21232_RS11105, SA21232_RS11990, SA21232_RS13335, SA21232_RS11110, SA21232_RS11100